A KEGG organism pathway
Organism: Streptomyces paludis (Prokaryotes > Bacteria > Actinomycetota > Streptomyces)
Projected from a reference pathway through KEGG orthologs, so not all of it need apply to this organism.
Only part of this genome's gene assignments is listed here. (part 2 of 3)

## Reaction sequence 22 (genes listed for only part of it)
3. dTDP-3-oxo-2,6-dideoxy-D-glucose <=> dTDP-2,6-dideoxy-D-kanosamine (R08928). Catalysed by dTDP-3-amino-2,3,6-trideoxy-4-keto-D-glucose/dTDP-3-amino-3,4,6-trideoxy-alpha-D-glucose/dTDP-2,6-dideoxy-D-kanosamine transaminase: DVK44_01725.
4. dTDP-2,6-dideoxy-D-kanosamine <=> dTDP-D-angolosamine. Reaction R08929.

## Reaction sequence 23 (genes listed for only part of it)
1. L-Aspartate 4-semialdehyde => 2-Amino-4,5-dihydroxy-6-oxo-7-(phosphooxy)heptanoate. 2-Amino-4,5-dihydroxy-6-oxo-7-(phosphooxy)heptanoate <=> Glycerone phosphate + L-Aspartate 4-semialdehyde (R10673, EC 4.1.2.56). Catalysed by 2-amino-4,5-dihydroxy-6-oxo-7-(phosphooxy)heptanoate synthase: DVK44_19840.
2. 2-Amino-4,5-dihydroxy-6-oxo-7-(phosphooxy)heptanoate <=> 3-Amino-4-hydroxybenzoate. 2-Amino-4,5-dihydroxy-6-oxo-7-(phosphooxy)heptanoate <=> 3-Amino-4-hydroxybenzoate + Orthophosphate + 2 H2O (R10469, EC 4.1.99.20). Catalysed by 3-amino-4-hydroxybenzoic acid synthase: DVK44_19835.
3. 3-Amino-4-hydroxybenzoate <=> Grixazone B. Reaction R10720.

## Further reactions
  OPC8-CoA <=> trans-2-Enoyl-OPC8-CoA. OPC8-CoA + FAD <=> trans-2-Enoyl-OPC8-CoA + FADH2 (R07888, EC 1.3.3.6). Catalysed by acyl-CoA oxidase: DVK44_16925.
  3-Oxo-OPC8-CoA <=> OPC6-CoA. OPC6-CoA + Acetyl-CoA <=> CoA + 3-Oxo-OPC8-CoA (R07891, EC 2.3.1.16). Catalysed by acetyl-CoA acyltransferase: DVK44_28395.
  OPC6-CoA <=> trans-2-Enoyl-OPC6-CoA. OPC6-CoA + FAD <=> trans-2-Enoyl-OPC6-CoA + FADH2 (R07892, EC 1.3.3.6). Catalysed by acyl-CoA oxidase: DVK44_16925.
  3-Oxo-OPC6-CoA <=> OPC4-CoA. OPC4-CoA + Acetyl-CoA <=> CoA + 3-Oxo-OPC6-CoA (R07895, EC 2.3.1.16). Catalysed by acetyl-CoA acyltransferase: DVK44_28395.
  OPC4-CoA <=> trans-2-Enoyl-OPC4-CoA. OPC4-CoA + FAD <=> trans-2-Enoyl-OPC4-CoA + FADH2 (R07896, EC 1.3.3.6). Catalysed by acyl-CoA oxidase: DVK44_16925.
  3-Oxo-OPC4-CoA <=> (+)-7-Isojasmonic acid CoA. (+)-7-Isojasmonic acid CoA + Acetyl-CoA <=> CoA + 3-Oxo-OPC4-CoA (R07899, EC 2.3.1.16). Catalysed by acetyl-CoA acyltransferase: DVK44_28395.
  Geranylgeranyl diphosphate <=> Prephytoene diphosphate. 2 Geranylgeranyl diphosphate <=> Diphosphate + Prephytoene diphosphate (R02065, EC 2.5.1.32). Catalysed by 15-cis-phytoene synthase: hpnD (DVK44_30840), DVK44_35380.
  Prephytoene diphosphate <=> 15-cis-Phytoene. Prephytoene diphosphate <=> Diphosphate + 15-cis-Phytoene (R04218, EC 2.5.1.32). Catalysed by 15-cis-phytoene synthase: hpnD, DVK44_35380.
  trans-Anhydromevalonate 5-phosphate <=> Isopentenyl phosphate. trans-Anhydromevalonate 5-phosphate <=> Isopentenyl phosphate + CO2 (R12895, EC 4.1.1.126). Catalysed by flavin prenyltransferase: DVK44_12595.
  Chorismate <=> 2-Amino-2-deoxyisochorismate. 2-Amino-2-deoxyisochorismate + L-Glutamate <=> Chorismate + L-Glutamine (R08956, EC 2.6.1.86). Catalysed by 2-amino-4-deoxychorismate synthase: DVK44_06530, DVK44_32310.
  2-Amino-2-deoxyisochorismate <=> (5S,6S)-6-Amino-5-hydroxycyclohexa-1,3-diene-1-carboxylate. 2-Amino-2-deoxyisochorismate + H2O <=> (5S,6S)-6-Amino-5-hydroxycyclohexa-1,3-diene-1-carboxylate + Pyruvate (R11463, EC 3.3.2.15). Catalysed by trans-2,3-dihydro-3-hydroxyanthranilic acid synthase: DVK44_32315.
  2-Phosphoglycolate <=> Glycolate. 2-Phosphoglycolate + H2O <=> Glycolate + Orthophosphate (R01334, EC 3.1.3.18). Catalysed by phosphoglycolate phosphatase: DVK44_19455, DVK44_27810, DVK44_33705.
  Glycolate + Oxygen <=> Glyoxylate + Hydrogen peroxide (R00475, EC 1.1.3.15). Catalysed by glycolate dehydrogenase FAD-linked subunit: DVK44_07690, DVK44_10620.
  Hydrogen peroxide <=> Oxygen. 2 Hydrogen peroxide <=> Oxygen + 2 H2O (R00009, EC 1.11.1.6). Catalysed by catalase: DVK44_22945.
  Glycine <=> L-Serine. 5,10-Methylenetetrahydrofolate + Glycine + H2O <=> Tetrahydrofolate + L-Serine (R00945, EC 2.1.2.1). Catalysed by glycine hydroxymethyltransferase: DVK44_10270, DVK44_24490, DVK44_25285.
  Glycine <=> Ammonia. Glycine + Tetrahydrofolate + NAD+ <=> 5,10-Methylenetetrahydrofolate + Ammonia + CO2 + NADH + H+ (R01221, EC 1.4.1.27). Catalysed by glycine cleavage system P protein (glycine dehydrogenase): gcvP (DVK44_02835); dihydrolipoyl dehydrogenase: lpdA (DVK44_06845), lpdA (DVK44_33135); glycine cleavage system T protein (aminomethyltransferase): gcvT (DVK44_25295); glycine cleavage system H protein: gcvH (DVK44_25290).
  L-Proline <=> L-Prolyl-[pcp]. L-Proline + Peptidyl-carrier protein + ATP <=> L-Prolyl-[pcp] + AMP + Diphosphate (R06746, EC 6.2.1.53). Catalysed by L-proline---[L-prolyl-carrier protein] ligase: DVK44_30970.
  L-Prolyl-[pcp] <=> Pyrrole-2-carbonyl-[pcp]. L-Prolyl-[pcp] + 2 Electron-transferring flavoprotein <=> Pyrrole-2-carbonyl-[pcp] + 2 Reduced electron-transferring flavoprotein (R06747, EC 1.3.8.14). Catalysed by L-prolyl-PCP dehydrogenase: DVK44_31035.
  Dodecanoyl-[acyl-carrier protein] <=> Dodecanoic acid. Dodecanoyl-[acyl-carrier protein] + H2O <=> Acyl-carrier protein + Dodecanoic acid (R04014, EC 3.1.2.14, 3.1.2.21). Catalysed by thioesterase: DVK44_30960.
  4-Keto-2-undecylpyrroline <=> 2-Undecylpyrrole. 4-Keto-2-undecylpyrroline + NADPH + H+ <=> 2-Undecylpyrrole + NADP+ + H2O (R11663). Catalysed by oxidoreductase: DVK44_30965.
  4-Keto-2-undecylpyrroline <=> 2-Undecylpyrrole. 4-Keto-2-undecylpyrroline + NADH + H+ <=> 2-Undecylpyrrole + NAD+ + H2O (R11666). Catalysed by oxidoreductase: DVK44_30965.
  1,4-Dihydroxy-2-naphthoate + all-trans-Polyprenyl diphosphate <=> Demethylmenaquinol. all-trans-Polyprenyl diphosphate + 1,4-Dihydroxy-2-naphthoate <=> Demethylmenaquinol + Diphosphate + CO2 (R10757, EC 2.5.1.74). Catalysed by 1,4-dihydroxy-2-naphthoate polyprenyltransferase: DVK44_19845.
  Demethylmenaquinol <=> Menaquinol. Demethylmenaquinol + S-Adenosyl-L-methionine <=> Menaquinol + S-Adenosyl-L-homocysteine (R09736, EC 2.1.1.163). Catalysed by demethylmenaquinone methyltransferase / 2-methoxy-6-polyprenyl-1,4-benzoquinol methylase: DVK44_12520.
  4-Hydroxybenzoate + all-trans-Polyprenyl diphosphate <=> 4-Hydroxy-3-polyprenylbenzoate. all-trans-Polyprenyl diphosphate + 4-Hydroxybenzoate <=> 4-Hydroxy-3-polyprenylbenzoate + Diphosphate (R05000, EC 2.5.1.39). Catalysed by 4-hydroxybenzoate polyprenyltransferase: DVK44_12605.
  4-Hydroxy-3-polyprenylbenzoate <=> 2-Polyprenylphenol. 2-Polyprenylphenol + CO2 <=> 4-Hydroxy-3-polyprenylbenzoate (R04985, EC 4.1.1.98). Catalysed by 4-hydroxy-3-polyprenylbenzoate decarboxylase: DVK44_12610; flavin prenyltransferase: DVK44_12595.
  2-Methoxy-6-all-trans-polyprenyl-1,4-benzoquinol <=> 5-Methoxy-2-methyl-3-(all-trans-polyprenyl)benzene-1,4-diol. S-Adenosyl-L-methionine + 2-Methoxy-6-all-trans-polyprenyl-1,4-benzoquinol <=> S-Adenosyl-L-homocysteine + 5-Methoxy-2-methyl-3-(all-trans-polyprenyl)benzene-1,4-diol (R09737, EC 2.1.1.201). Catalysed by demethylmenaquinone methyltransferase / 2-methoxy-6-polyprenyl-1,4-benzoquinol methylase: DVK44_12520.
  D-Fructose 6-phosphate <=> D-Mannose 6-phosphate. D-Mannose 6-phosphate <=> D-Fructose 6-phosphate (R00772, EC 5.3.1.8). Catalysed by mannose-6-phosphate isomerase: manA (DVK44_11140).
  D-Mannose 6-phosphate <=> D-Mannose 1-phosphate (R01818, EC 5.4.2.8). Catalysed by phosphomannomutase: DVK44_11155, DVK44_22285; mannose-1-phosphate guanylyltransferase / phosphomannomutase: DVK44_02885.
  D-Mannose 1-phosphate <=> GDP-mannose. GTP + D-Mannose 1-phosphate <=> Diphosphate + GDP-mannose (R00885, EC 2.7.7.13). Catalysed by mannose-1-phosphate guanylyltransferase: DVK44_11210; mannose-1-phosphate guanylyltransferase / phosphomannomutase: DVK44_02885.
  L-Galactose <=> L-Galactono-1,4-lactone. L-Galactose + NAD+ <=> L-Galactono-1,4-lactone + NADH + H+ (R07675, EC 1.1.1.122). Catalysed by D-threo-aldose 1-dehydrogenase: DVK44_31575, DVK44_34070.
  Indoleglycerol phosphate <=> Indole. Indoleglycerol phosphate <=> Indole + D-Glyceraldehyde 3-phosphate (R02340, EC 4.2.1.20). Catalysed by tryptophan synthase alpha chain: DVK44_06095; tryptophan synthase beta chain: trpB.
  L-Methionine <=> S-Adenosyl-L-methionine. Orthophosphate + Diphosphate + S-Adenosyl-L-methionine <=> ATP + L-Methionine + H2O (R00177, EC 2.5.1.6). Catalysed by S-adenosylmethionine synthetase: DVK44_03215, DVK44_18495.
  L-4-Hydroxyphenylglycine + L-Arginine + L-Serine <=> Nocardicin G. 5 ATP + 3 L-4-Hydroxyphenylglycine + L-Arginine + L-Serine + H2O <=> 5 AMP + 5 Diphosphate + Nocardicin G + L-4-Hydroxyphenylglycyl-L-arginine (R10880). Catalysed by MbtH protein: DVK44_09700, DVK44_17870, DVK44_32210, DVK44_33450.
  L-Tryptophan <=> Tryptamine. L-Tryptophan <=> Tryptamine + CO2 (R00685, EC 4.1.1.105, 4.1.1.28). Catalysed by aromatic-L-amino-acid/L-tryptophan decarboxylase: DVK44_29255.
  dTDP-3,4-dioxo-2,6-dideoxy-D-glucose <=> dTDP-3-amino-2,3,6-trideoxy-4-keto-D-glucose. dTDP-3,4-dioxo-2,6-dideoxy-D-glucose + L-Glutamate <=> dTDP-3-amino-2,3,6-trideoxy-4-keto-D-glucose + 2-Oxoglutarate (R06631, EC 2.6.1.-). Catalysed by dTDP-3-amino-2,3,6-trideoxy-4-keto-D-glucose/dTDP-3-amino-3,4,6-trideoxy-alpha-D-glucose/dTDP-2,6-dideoxy-D-kanosamine transaminase: DVK44_01725.
  L-Aspartate <=> (2S)-2-Nitrobutanedioate. L-Aspartate + 3 NADPH + 3 H+ + 3 Oxygen <=> (2S)-2-Nitrobutanedioate + 3 NADP+ + 4 H2O (R12907, EC 1.14.13.248). Catalysed by L-aspartate N-monooxygenase (nitrosuccinate-forming): DVK44_07755, DVK44_34375.
  (2S)-2-Nitrobutanedioate <=> Nitrite. (2S)-2-Nitrobutanedioate <=> Fumarate + Nitrite (R12947, EC 4.3.99.5). Catalysed by nitrosuccinate lyase: pcaB (DVK44_34380).
  2-Hydroxy-5-methyl-1-naphthoate <=> 2,7-Dihydroxy-5-methyl-1-naphthoate. 2-Hydroxy-5-methyl-1-naphthoate + 2 Reduced ferredoxin + 2 H+ + Oxygen <=> 2,7-Dihydroxy-5-methyl-1-naphthoate + 2 Oxidized ferredoxin + H2O (R10796, EC 1.14.15.31). Catalysed by 2-hydroxy-5-methyl-1-naphthoate 7-hydroxylase: DVK44_27765.
  dTDP-3-oxo-4,6-dideoxy-D-glucose <=> dTDP-3-amino-3,4,6-trideoxy-D-glucose. dTDP-3-oxo-4,6-dideoxy-D-glucose + L-Glutamate <=> dTDP-3-amino-3,4,6-trideoxy-D-glucose + 2-Oxoglutarate (R06426, EC 2.6.1.106). Catalysed by dTDP-3-amino-2,3,6-trideoxy-4-keto-D-glucose/dTDP-3-amino-3,4,6-trideoxy-alpha-D-glucose/dTDP-2,6-dideoxy-D-kanosamine transaminase: DVK44_01725.
  Malonyl-CoA <=> 6-Methylsalicylate. Acetyl-CoA + 3 Malonyl-CoA + NADPH + H+ <=> 6-Methylsalicylate + 4 CoA + 3 CO2 + NADP+ + H2O (R07253, EC 2.3.1.165). Catalysed by 6-methylsalicylic acid synthase: DVK44_32350.
  Fe-coproporphyrin III <=> Heme. Fe-coproporphyrin III + 2 S-Adenosyl-L-methionine <=> Heme + 2 CO2 + 2 5'-Deoxyadenosine + 2 L-Methionine (R12002, EC 1.3.98.6). Catalysed by AdoMet-dependent heme synthase: DVK44_27715.
  Fe-coproporphyrin III <=> Heme. Fe-coproporphyrin III + 2 Hydrogen peroxide <=> Heme + 2 CO2 + 4 H2O (R11522, EC 1.3.98.5). Catalysed by hydrogen peroxide-dependent heme synthase: DVK44_28435.
  L-Arogenate <=> L-Phenylalanine. L-Arogenate <=> L-Phenylalanine + H2O + CO2 (R00691, EC 4.2.1.51). Catalysed by prephenate dehydratase: DVK44_15210.
  O-Acetyl-L-serine + Hydrogen sulfide <=> L-Cysteine. O-Acetyl-L-serine + Hydrogen sulfide <=> L-Cysteine + Acetate (R00897, EC 2.5.1.47). Catalysed by cysteine synthase: DVK44_01235.
  3-Dehydroshikimate <=> 3,4-Dihydroxybenzoate. 3-Dehydroshikimate <=> 3,4-Dihydroxybenzoate + H2O (R01627, EC 4.2.1.118). Catalysed by 3-dehydroshikimate dehydratase: DVK44_30725.
  Cadaverine => N-Hydroxycadaverine. Cadaverine + FADH2 + Oxygen <=> N-Hydroxycadaverine + FAD + H2O (R13598, EC 1.14.13.-). Catalysed by putrescine/cadaverine/1,3-diaminopropane N-hydroxylase: DVK44_05965, DVK44_10040, DVK44_14940.
  trans,trans-Farnesyl diphosphate <=> di-trans,poly-cis-Undecaprenyl diphosphate. trans,trans-Farnesyl diphosphate + 8 Isopentenyl diphosphate <=> di-trans,poly-cis-Undecaprenyl diphosphate + 8 Diphosphate (R06447, EC 2.5.1.31). Catalysed by undecaprenyl diphosphate synthase: DVK44_08680.
  trans,trans-Farnesyl diphosphate <=> (1E,4S,5E,7R)-Germacra-1(10),5-dien-11-ol. trans,trans-Farnesyl diphosphate + H2O <=> (1E,4S,5E,7R)-Germacra-1(10),5-dien-11-ol + Diphosphate (R07647, EC 4.2.3.22). Catalysed by germacradienol/geosmin synthase: DVK44_16910.
  (1E,4S,5E,7R)-Germacra-1(10),5-dien-11-ol <=> Geosmin. (1E,4S,5E,7R)-Germacra-1(10),5-dien-11-ol + H2O <=> Geosmin + Acetone (R09487, EC 4.1.99.16). Catalysed by germacradienol/geosmin synthase: DVK44_16910.
  Acyl-carrier protein + Malonyl-CoA <=> Malonyl-[acyl-carrier protein]. Malonyl-CoA + Acyl-carrier protein <=> CoA + Malonyl-[acyl-carrier protein] (R01626, EC 2.3.1.39). Catalysed by [acyl-carrier-protein] S-malonyltransferase: DVK44_07980, DVK44_35530.
  Ultra-long-chain mono-unsaturated trans-2-enoyl-[acyl-carrier protein] <=> Ultra-long-chain mono-unsaturated acyl-[acyl-carrier protein]. Ultra-long-chain mono-unsaturated acyl-[acyl-carrier protein] + NAD+ <=> Ultra-long-chain mono-unsaturated trans-2-enoyl-[acyl-carrier protein] + NADH + H+ (R13269, EC 1.3.1.118). Catalysed by meromycolic acid enoyl-[acyl-carrier protein] reductase: DVK44_05100.
  Ultra-long-chain di-unsaturated trans-2-enoyl-[acyl-carrier protein] <=> Ultra-long-chain di-unsaturated acyl-[acyl-carrier protein]. Ultra-long-chain di-unsaturated acyl-[acyl-carrier protein] + NAD+ <=> Ultra-long-chain di-unsaturated trans-2-enoyl-[acyl-carrier protein] + NADH + H+ (R13273, EC 1.3.1.118). Catalysed by meromycolic acid enoyl-[acyl-carrier protein] reductase: DVK44_05100.
  Acetyl-CoA <=> Malonyl-CoA. ATP + Acetyl-CoA + HCO3- <=> ADP + Orthophosphate + Malonyl-CoA (R00742, EC 6.4.1.2). Catalysed by acetyl-CoA/propionyl-CoA/long-chain acyl-CoA carboxylase, biotin carboxylase, biotin carboxyl carrier protein: DVK44_22315.
  Acetaldehyde <=> Acetate. Acetaldehyde + NAD+ + H2O <=> Acetate + NADH + H+ (R00710, EC 1.2.1.3). Catalysed by aldehyde dehydrogenase (NAD+): DVK44_13440, DVK44_22240.
  Acetate <=> Acetyl-CoA. ATP + Acetate + CoA <=> AMP + Diphosphate + Acetyl-CoA (R00235, EC 6.2.1.1). Catalysed by acetyl-CoA synthetase: acs (DVK44_13970), DVK44_32190.
  Propanoyl-CoA + Acetyl-CoA <=> 2-Methylacetoacetyl-CoA. Propanoyl-CoA + Acetyl-CoA <=> CoA + 2-Methylacetoacetyl-CoA (R00927, EC 2.3.1.16). Catalysed by acetyl-CoA acyltransferase: DVK44_28395.
  cis-beta-D-Glucosyl-2-hydroxycinnamate <=> cis-2-Hydroxycinnamate. cis-beta-D-Glucosyl-2-hydroxycinnamate + H2O <=> cis-2-Hydroxycinnamate + D-Glucose (R04998, EC 3.2.1.21). Catalysed by beta-glucosidase: DVK44_08025, DVK44_32600, DVK44_33225, DVK44_35250, DVK44_36120; beta-glucosidase: DVK44_10115, DVK44_35030.
  Acetaldehyde <=> Acetate. Acetaldehyde + NADP+ + H2O <=> Acetate + NADPH + H+ (R00711, EC 1.2.1.-). Catalysed by aldehyde dehydrogenase: DVK44_34715.
  Malonyl-CoA <=> Dodecanoyl-[acyl-carrier protein]. Malonyl-CoA + Acetyl-CoA <=> Dodecanoyl-[acyl-carrier protein] (R11671). Catalysed by 3-oxoacyl-[acyl-carrier protein] reductase: DVK44_02550, fabG (DVK44_05105), DVK44_05190, DVK44_25090, DVK44_31450; [acyl-carrier-protein] S-malonyltransferase: DVK44_07980, DVK44_35530; dodecanoy-ACP synthase: DVK44_30990; dodecanoy-ACP synthase: DVK44_31000; acyl carrier protein: DVK44_30985, DVK44_30995.
  L-Aspartate <=> Oxaloacetate. L-Aspartate + 2-Oxoglutarate <=> Oxaloacetate + L-Glutamate (R00355, EC 2.6.1.1). Catalysed by aspartate aminotransferase: DVK44_09670, DVK44_12170, DVK44_27570.
  Phosphoenolpyruvate + Glycerone <=> Pyruvate + Glycerone phosphate (R01012, EC 2.7.1.121). Catalysed by phosphoenolpyruvate---glycerone phosphotransferase subunit DhaK: dhaK (DVK44_00635), DVK44_35175.
  Glycerone phosphate <=> sn-Glycerol 1-phosphate. sn-Glycerol 1-phosphate + NAD+ <=> Glycerone phosphate + NADH + H+ (R05679, EC 1.1.1.261). Catalysed by glycerol-1-phosphate dehydrogenase [NAD(P)+]: DVK44_30810.
  Glycerone phosphate <=> sn-Glycerol 1-phosphate. sn-Glycerol 1-phosphate + NADP+ <=> Glycerone phosphate + NADPH + H+ (R05680, EC 1.1.1.261). Catalysed by glycerol-1-phosphate dehydrogenase [NAD(P)+]: DVK44_30810.
  Pyruvate <=> Phosphoenolpyruvate. ATP + Pyruvate <=> ADP + Phosphoenolpyruvate (R00200, EC 2.7.1.40). Catalysed by pyruvate kinase: pyk (DVK44_05950), pyk (DVK44_24795).
  Pyruvate <=> Acetyl-CoA. Pyruvate + CoA + NAD+ <=> Acetyl-CoA + CO2 + NADH + H+ (R00209, EC 1.2.1.104). Catalysed by pyruvate dehydrogenase E1 component: aceE (DVK44_06860), aceE (DVK44_07925); dihydrolipoyl dehydrogenase: lpdA; pyruvate dehydrogenase E2 component (dihydrolipoyllysine-residue acetyltransferase): sucB (DVK44_06850).
  Pyruvate <=> Acetyl-CoA. 2 Reduced ferredoxin + Acetyl-CoA + CO2 + 2 H+ <=> 2 Oxidized ferredoxin + Pyruvate + CoA (R01196, EC 1.2.7.11). Catalysed by 2-oxoglutarate/2-oxoacid ferredoxin oxidoreductase subunit alpha: DVK44_12315; 2-oxoglutarate/2-oxoacid ferredoxin oxidoreductase subunit beta: DVK44_12320.
  Oxaloacetate <=> Phosphoenolpyruvate. GTP + Oxaloacetate <=> GDP + Phosphoenolpyruvate + CO2 (R00431, EC 4.1.1.32). Catalysed by phosphoenolpyruvate carboxykinase (GTP): DVK44_22730.
  Oxaloacetate <=> Phosphoenolpyruvate. ITP + Oxaloacetate <=> IDP + Phosphoenolpyruvate + CO2 (R00726, EC 4.1.1.32). Catalysed by phosphoenolpyruvate carboxykinase (GTP): DVK44_22730.
  4-Coumarate <=> 4-Hydroxystyrene. 4-Coumarate <=> 4-Hydroxystyrene + CO2 (R02952, EC 4.1.1.102). Catalysed by flavin prenyltransferase: DVK44_12595.
  Sinapyl alcohol <=> Syringyl lignin (R03919, EC 1.11.1.21). Catalysed by catalase-peroxidase: katG (DVK44_17790).
  3,4-Dihydroxy-L-phenylalanine <=> Dopamine. 3,4-Dihydroxy-L-phenylalanine <=> Dopamine + CO2 (R02080, EC 4.1.1.28). Catalysed by aromatic-L-amino-acid/L-tryptophan decarboxylase: DVK44_29255.
  Dopamine <=> 3,4-Dihydroxyphenylacetaldehyde. Dopamine + H2O + Oxygen <=> 3,4-Dihydroxyphenylacetaldehyde + Ammonia + Hydrogen peroxide (R04300, EC 1.4.3.21, 1.4.3.4). Catalysed by monoamine oxidase: DVK44_05875; primary-amine oxidase: DVK44_00550.
  L-Tyrosine <=> 3,4-Dihydroxy-L-phenylalanine. L-Tyrosine + Oxygen <=> 3,4-Dihydroxy-L-phenylalanine + H2O (R00731, EC 1.14.18.1). Catalysed by tyrosinase: DVK44_34870.
  L-Tyrosine <=> 3-(4-Hydroxyphenyl)pyruvate. L-Tyrosine + 2-Oxoglutarate <=> 3-(4-Hydroxyphenyl)pyruvate + L-Glutamate (R00734, EC 2.6.1.1, 2.6.1.9). Catalysed by aspartate aminotransferase: DVK44_09670, DVK44_12170, DVK44_27570; histidinol-phosphate aminotransferase: DVK44_05305, DVK44_06180, hisC.
  L-Tyrosine <=> Tyramine. L-Tyrosine <=> Tyramine + CO2 (R00736, EC 4.1.1.28). Catalysed by aromatic-L-amino-acid/L-tryptophan decarboxylase: DVK44_29255.
  Tyramine <=> Dopamine. Tyramine + Oxygen + NADH + H+ <=> Dopamine + NAD+ + H2O (R02383, EC 1.14.18.1). Catalysed by tyrosinase: DVK44_34870.
  Coniferyl alcohol <=> Guaiacyl lignin (R02596, EC 1.11.1.21). Catalysed by catalase-peroxidase: katG.
  4-Coumaryl alcohol <=> p-Hydroxyphenyl lignin (R04007, EC 1.11.1.21). Catalysed by catalase-peroxidase: katG.
  Isopentenyl diphosphate + Geranyl diphosphate <=> 2-cis,6-trans-Farnesyl diphosphate. Geranyl diphosphate + Isopentenyl diphosphate <=> 2-cis,6-trans-Farnesyl diphosphate + Diphosphate (R08528, EC 2.5.1.68). Catalysed by short-chain Z-isoprenyl diphosphate synthase: DVK44_22900.
  Dimethylallyl diphosphate <=> tRNA containing 6-isopentenyladenosine. Dimethylallyl diphosphate + tRNA adenine <=> Diphosphate + tRNA containing 6-isopentenyladenosine (R01122, EC 2.5.1.75). Catalysed by tRNA dimethylallyltransferase: DVK44_26630.
  Dimethylallyl diphosphate <=> 1-Hydroxy-2-methyl-2-butenyl 4-diphosphate. Dimethylallyl diphosphate + 2 Oxidized ferredoxin + H2O <=> 1-Hydroxy-2-methyl-2-butenyl 4-diphosphate + 2 Reduced ferredoxin + 2 H+ (R08210, EC 1.17.7.4). Catalysed by 4-hydroxy-3-methylbut-2-en-1-yl diphosphate reductase: DVK44_09715, DVK44_09760, DVK44_23005.
  Chorismate <=> 3-[(1-Carboxyvinyl)oxy]benzoate. Chorismate <=> 3-[(1-Carboxyvinyl)oxy]benzoate + H2O (R10666, EC 4.2.1.151). Catalysed by chorismate dehydratase: DVK44_12560.
  3-[(1-Carboxyvinyl)oxy]benzoate <=> 6-Amino-6-deoxyfutalosine. S-Adenosyl-L-methionine + 3-[(1-Carboxyvinyl)oxy]benzoate + H2O <=> 6-Amino-6-deoxyfutalosine + L-Methionine + HCO3- (R10667, EC 2.5.1.120). Catalysed by aminodeoxyfutalosine synthase: DVK44_12585.
  Dehypoxanthine futalosine <=> Cyclic dehypoxanthine futalosine. Dehypoxanthine futalosine + S-Adenosyl-L-methionine <=> Cyclic dehypoxanthine futalosine + 5'-Deoxyadenosine + L-Methionine (R08588, EC 1.21.98.1). Catalysed by cyclic dehypoxanthinyl futalosine synthase: mqnC (DVK44_12550).
  Cyclic dehypoxanthine futalosine <=> 1,4-Dihydroxy-6-naphthoate. Cyclic dehypoxanthine futalosine <=> 1,4-Dihydroxy-6-naphthoate + Glycerone (R08589, EC 4.1.99.29). Catalysed by 5,8-dihydroxy-2-naphthoate synthase: DVK44_19470.
  Menaquinone <=> Menaquinol. Menaquinone + H+ + NADH <=> Menaquinol + NAD+ (R02964, EC 1.6.5.2). Catalysed by NAD(P)H dehydrogenase (quinone): DVK44_34415; NAD(P)H dehydrogenase (quinone): DVK44_12330.
  6-Amino-6-deoxyfutalosine <=> Futalosine. 6-Amino-6-deoxyfutalosine + H2O <=> Futalosine + Ammonia (R10695, EC 3.5.4.40). Catalysed by aminodeoxyfutalosine deaminase: DVK44_26090.
  Futalosine <=> Dehypoxanthine futalosine. Futalosine + H2O <=> Dehypoxanthine futalosine + Hypoxanthine (R08587, EC 3.2.2.26). Catalysed by futalosine hydrolase: DVK44_19475.
  (2S,3S)-2,3-Dihydro-2,3-dihydroxybenzoate <=> 2,3-Dihydroxybenzoate. (2S,3S)-2,3-Dihydro-2,3-dihydroxybenzoate + NAD+ <=> 2,3-Dihydroxybenzoate + NADH + H+ (R01505, EC 1.3.1.28). Catalysed by 2,3-dihydro-2,3-dihydroxybenzoate dehydrogenase: DVK44_32320.
  2,3-Dihydroxybenzoate <=> Enterochelin. 6 ATP + 3 2,3-Dihydroxybenzoate + 3 L-Serine <=> Enterochelin + 6 AMP + 6 Diphosphate (R07644, EC 6.3.2.14). Catalysed by 2,3-dihydroxybenzoate---[aryl-carrier protein] ligase: DVK44_09655, DVK44_32335.
  Phylloquinol <=> Phylloquinone. Phylloquinone + NADH + H+ <=> Phylloquinol + NAD+ (R03816, EC 1.6.5.2). Catalysed by NAD(P)H dehydrogenase (quinone): DVK44_34415; NAD(P)H dehydrogenase (quinone): DVK44_12330.
  L-Valine <=> 3-Methyl-2-oxobutanoic acid. L-Valine + Pyruvate <=> 3-Methyl-2-oxobutanoic acid + L-Alanine (R01215, EC 2.6.1.66). Catalysed by alanine-synthesizing transaminase: DVK44_05805, DVK44_22740.
  L-Valine <=> 3-Methyl-2-oxobutanoic acid. L-Valine + H2O + NAD+ <=> 3-Methyl-2-oxobutanoic acid + Ammonia + NADH + H+ (R01434, EC 1.4.1.23). Catalysed by valine dehydrogenase (NAD+): DVK44_14735.
  2-Oxoglutarate <=> Succinyl-CoA. 2 Reduced ferredoxin + Succinyl-CoA + CO2 + 2 H+ <=> 2 Oxidized ferredoxin + 2-Oxoglutarate + CoA (R01197, EC 1.2.7.11, 1.2.7.3). Catalysed by 2-oxoglutarate/2-oxoacid ferredoxin oxidoreductase subunit alpha: DVK44_12315; 2-oxoglutarate/2-oxoacid ferredoxin oxidoreductase subunit beta: DVK44_12320.
  2-Oxoglutarate <=> Succinyl-CoA. 2-Oxoglutarate + CoA + NAD+ <=> Succinyl-CoA + CO2 + NADH + H+ (R08549, EC 1.2.1.105). Catalysed by dihydrolipoyl dehydrogenase: lpdA; multifunctional 2-oxoglutarate metabolism enzyme: DVK44_24070.
  L-Glutamate <=> 2-Oxoglutarate. 2 L-Glutamate + NADP+ <=> L-Glutamine + 2-Oxoglutarate + NADPH + H+ (R00114, EC 1.4.1.13). Catalysed by glutamate synthase (NADPH) large chain: DVK44_06065, DVK44_34425; glutamate synthase (NADPH) small chain: DVK44_06060.
  L-Glutamate <=> L-Glutamyl 5-phosphate. ATP + L-Glutamate <=> ADP + L-Glutamyl 5-phosphate (R00239, EC 2.7.2.11). Catalysed by glutamate 5-kinase: DVK44_08980.
  L-Glutamate <=> N-Acetyl-L-glutamate. Acetyl-CoA + L-Glutamate <=> CoA + N-Acetyl-L-glutamate (R00259, EC 2.3.1.1). Catalysed by amino-acid N-acetyltransferase: DVK44_13220; glutamate N-acetyltransferase / amino-acid N-acetyltransferase: DVK44_03725; N-acetylglutamate synthase: DVK44_23190.
  L-Glutamate + L-Aspartate 4-semialdehyde <=> 2-Oxoglutarate + L-2,4-Diaminobutanoate (R06977, EC 2.6.1.76). Catalysed by diaminobutyrate-2-oxoglutarate transaminase: DVK44_14925, DVK44_26665.
  Links L-2,4-Diaminobutanoate and 1,3-Diaminopropane. L-2,4-Diaminobutanoate <=> 1,3-Diaminopropane + CO2 (R07650, EC 4.1.1.86). Catalysed by L-2,4-diaminobutyrate decarboxylase: DVK44_10035, DVK44_14930.
  Uroporphyrinogen I <=> Coproporphyrinogen I. Uroporphyrinogen I <=> Coproporphyrinogen I + 4 CO2 (R04972, EC 4.1.1.37). Catalysed by uroporphyrinogen decarboxylase: DVK44_28415.
  Coproporphyrinogen III <=> Coproporphyrin III. Coproporphyrinogen III + 3 Oxygen <=> Coproporphyrin III + 3 Hydrogen peroxide (R04178, EC 1.3.3.15). Catalysed by protoporphyrinogen/coproporphyrinogen III oxidase: hemG.
  Protoporphyrin <=> Magnesium protoporphyrin. ATP + Protoporphyrin + Magnesium cation + H2O <=> ADP + Orthophosphate + Magnesium protoporphyrin + 2 H+ (R03877, EC 6.6.1.1). Catalysed by magnesium chelatase subunit D: DVK44_05275.
  Heme <=> Heme O. Heme + H2O + trans,trans-Farnesyl diphosphate <=> Heme O + Diphosphate (R07411, EC 2.5.1.141). Catalysed by heme o synthase: DVK44_05620.
  Heme O <=> Heme A. Heme O + H2O + 2 Acceptor <=> Heme A + 2 Reduced acceptor (R07412, EC 1.17.99.9). Catalysed by heme a synthase: DVK44_05605.
  Heme <=> Biliverdin. Heme + 6 Reduced ferredoxin + 3 Oxygen + 6 H+ <=> Biliverdin + Fe2+ + CO + 6 Oxidized ferredoxin + 3 H2O (R11579, EC 1.14.15.20). Catalysed by heme oxygenase (biliverdin-producing, ferredoxin): DVK44_07215.
  3-Phospho-D-glycerate <=> 3-Phospho-D-glyceroyl phosphate. ATP + 3-Phospho-D-glycerate <=> ADP + 3-Phospho-D-glyceroyl phosphate (R01512, EC 2.7.2.3). Catalysed by phosphoglycerate kinase: DVK44_05690.
  3-Phospho-D-glycerate <=> 3-Phosphonooxypyruvate. 3-Phospho-D-glycerate + NAD+ <=> 3-Phosphonooxypyruvate + NADH + H+ (R01513, EC 1.1.1.95). Catalysed by D-3-phosphoglycerate dehydrogenase / 2-oxoglutarate reductase: DVK44_01060, DVK44_25565, DVK44_32045.
  L-Serine <=> Pyruvate. L-Serine <=> Pyruvate + Ammonia (R00220, EC 4.3.1.17, 4.3.1.19). Catalysed by L-serine dehydratase: DVK44_25280; threonine dehydratase: DVK44_22555, DVK44_25075.
  L-Serine <=> O-Phospho-L-serine. O-Phospho-L-serine + H2O <=> L-Serine + Orthophosphate (R00582, EC 3.1.3.3). Catalysed by phosphoserine phosphatase: serB (DVK44_05075), DVK44_15365.
  O-Phospho-L-serine <=> 3-Phosphonooxypyruvate. O-Phospho-L-serine + 2-Oxoglutarate <=> 3-Phosphonooxypyruvate + L-Glutamate (R04173, EC 2.6.1.52). Catalysed by phosphoserine aminotransferase: serC (DVK44_19600).
  L-Serine <=> L-Cysteine. L-Serine + Hydrogen sulfide <=> L-Cysteine + H2O (R00891, EC 4.2.1.22). Catalysed by cystathionine beta-synthase: DVK44_21255.
  L-Serine <=> L-Cystathionine. L-Serine + L-Homocysteine <=> L-Cystathionine + H2O (R01290, EC 4.2.1.22). Catalysed by cystathionine beta-synthase: DVK44_21255.
  L-Cystathionine <=> L-Cysteine. L-Cystathionine + H2O <=> L-Cysteine + Ammonia + 2-Oxobutanoate (R01001, EC 4.4.1.1). Catalysed by cystathionine gamma-lyase: DVK44_15345.
  L-Homocysteine <=> L-Methionine. 5-Methyltetrahydrofolate + L-Homocysteine <=> Tetrahydrofolate + L-Methionine (R00946, EC 2.1.1.13). Catalysed by 5-methyltetrahydrofolate--homocysteine methyltransferase: metH (DVK44_04210).
  2-(2'-Methylthio)ethylmalic acid <=> 3-(2'-Methylthio)ethylmalic acid (R08620, EC 4.2.1.170). Catalysed by 3-isopropylmalate/(R)-2-methylmalate dehydratase large subunit: leuC.
  2-Oxo-5-methylthiopentanoic acid <=> Homomethionine. 2-Oxo-5-methylthiopentanoic acid + L-Amino acid <=> Homomethionine + 2-Oxo acid (R08622, EC 2.6.1.-). Catalysed by branched-chain amino acid aminotransferase: DVK44_03530, DVK44_25610.
  L-Homocysteine <=> L-Methionine. 5-Methyltetrahydropteroyltri-L-glutamate + L-Homocysteine <=> Tetrahydropteroyltri-L-glutamate + L-Methionine (R04405, EC 2.1.1.14). Catalysed by 5-methyltetrahydropteroyltriglutamate--homocysteine methyltransferase: DVK44_28005.
  L-Homocysteine <=> L-Methionine. S-Methyl-L-methionine + L-Homocysteine <=> 2 L-Methionine (R11063, EC 2.1.1.10). Catalysed by homocysteine S-methyltransferase: DVK44_33540.
  D-Glycerate <=> 2-Phospho-D-glycerate. D-Glycerate + ATP <=> 2-Phospho-D-glycerate + ADP (R08572, EC 2.7.1.165). Catalysed by glycerate 2-kinase: DVK44_24120, DVK44_29715.
  2-Phospho-D-glycerate <=> Phosphoenolpyruvate. 2-Phospho-D-glycerate <=> Phosphoenolpyruvate + H2O (R00658, EC 4.2.1.11). Catalysed by enolase 1/2/3: DVK44_01955, DVK44_06935, DVK44_21165.
  2-Phospho-D-glycerate <=> 3-Phospho-D-glycerate (R01518, EC 5.4.2.11, 5.4.2.12). Catalysed by 2,3-bisphosphoglycerate-dependent phosphoglycerate mutase: DVK44_18765; 2,3-bisphosphoglycerate-independent phosphoglycerate mutase: DVK44_27505; 2,3-bisphosphoglycerate-dependent phosphoglycerate mutase: DVK44_01820, DVK44_36040.
  Ammonia <=> L-Glutamine. L-Glutamine + H2O <=> L-Glutamate + Ammonia (R00256, EC 3.5.1.2, 6.3.5.5). Catalysed by carbamoyl-phosphate synthase large subunit: DVK44_03250; carbamoyl-phosphate synthase small subunit: DVK44_03255; phosphoribosylformylglycinamidine synthase subunit PurQ / glutaminase: DVK44_17190.
  Acarbose <=> Acarbose 7IV-phosphate. ATP + Acarbose <=> ADP + Acarbose 7IV-phosphate (R11184, EC 2.7.1.187). Catalysed by acarbose 7IV-phosphotransferase: DVK44_30925.
  L-Proline <=> (S)-1-Pyrroline-5-carboxylate. L-Proline + NAD+ <=> (S)-1-Pyrroline-5-carboxylate + NADH + H+ (R01248, EC 1.5.1.2). Catalysed by pyrroline-5-carboxylate reductase: proC (DVK44_13060).
  L-Proline <=> (S)-1-Pyrroline-5-carboxylate. L-Proline + NADP+ <=> (S)-1-Pyrroline-5-carboxylate + NADPH + H+ (R01251, EC 1.5.1.2). Catalysed by pyrroline-5-carboxylate reductase: proC.
  L-Proline <=> (S)-1-Pyrroline-5-carboxylate. L-Proline + Quinone <=> (S)-1-Pyrroline-5-carboxylate + Hydroquinone (R01253, EC 1.5.5.2). Catalysed by proline dehydrogenase: DVK44_25585.
  ATP + Glycerol <=> ADP + sn-Glycerol 3-phosphate (R00847, EC 2.7.1.30). Catalysed by glycerol kinase: glpK (DVK44_04225), DVK44_08175.
  Links sn-Glycerol 3-phosphate and Glycerol. sn-Glycerol 3-phosphate + H2O <=> Glycerol + Orthophosphate (R00841, EC 3.1.3.21). Catalysed by glycerol-1-phosphatase: DVK44_04970.
  Links Glycerol and Glycerone. Glycerol + NAD+ <=> Glycerone + NADH + H+ (R01034, EC 1.1.1.6). Catalysed by glycerol dehydrogenase: DVK44_29375.
  Links D-Glyceraldehyde and D-Glycerate. D-Glyceraldehyde + NAD+ + H2O <=> D-Glycerate + NADH + H+ (R01752, EC 1.2.1.3). Catalysed by aldehyde dehydrogenase (NAD+): DVK44_13440, DVK44_22240.
  Links Triacylglycerol and 1,2-Diacyl-sn-glycerol. Triacylglycerol + H2O <=> 1,2-Diacyl-sn-glycerol + Fatty acid (R02250, EC 3.1.1.3). Catalysed by triacylglycerol lipase: DVK44_32850.
  CDP-diacylglycerol <=> Phosphatidylserine. CDP-diacylglycerol + L-Serine <=> CMP + Phosphatidylserine (R01800, EC 2.7.8.8). Catalysed by CDP-diacylglycerol---serine O-phosphatidyltransferase: pssA (DVK44_29720).
  Phosphatidylserine <=> Phosphatidylethanolamine. Phosphatidylserine <=> Phosphatidylethanolamine + CO2 (R02055, EC 4.1.1.65). Catalysed by phosphatidylserine decarboxylase: DVK44_29725.
  Phosphatidate <=> CDP-diacylglycerol. CTP + Phosphatidate <=> Diphosphate + CDP-diacylglycerol (R01799, EC 2.7.7.41). Catalysed by phosphatidate cytidylyltransferase: DVK44_26030.
  Phosphatidate <=> 1-Acyl-sn-glycerol 3-phosphate. Phosphatidate + CoA <=> 1-Acyl-sn-glycerol 3-phosphate + Acyl-CoA (R02241, EC 2.3.1.51). Catalysed by 1-acyl-sn-glycerol-3-phosphate acyltransferase: DVK44_03650, DVK44_04820, DVK44_06545.

The pathway described above: Biosynthesis of secondary metabolites - Streptomyces paludis
KEGG pathway spad01110
